# Ribosome biogenesis in eukaryotes - Salmonella enterica subsp. enterica serovar Bareilly
KEGG pathway seeb03008
Organism: Salmonella enterica subsp. enterica serovar Bareilly (Prokaryotes > Bacteria > Enterobacteria > Salmonella)
Derived from the reference map by orthology, which does not show that the pathway is active here.
Class: Genetic Information Processing > Translation

Ribosomes are the cellular factories responsible for making proteins. In eukaryotes, ribosome biogenesis involves the production and correct assembly of four rRNAs and about 80 ribosomal proteins. It requires hundreds of factors not present in the mature particle. In the absence of these proteins, ribosome biogenesis is stalled and cell growth is terminated even under optimal growth conditions. The primary pre-rRNA transcript is assembled into the 90S pre-ribosome, which contains both 40S and 60S assembly factors. Within this complex, the pre-rRNA is cleaved. pre-60S ribosomes are subjected to several sequential processing steps in the nucleoplasm involving numerous assembly intermediates before it is exported to the cytoplasm and matured into the 60S ribosomal subunit. The pre-40S ribosome is matured to the small ribosomal subunit in the cytoplasm by cleavage.

## Genes
  rnc (SEEB0189_006650): ribonuclease III [K03685; EC 3.1.26.3]
  SEEB0189_020620: oligoribonuclease [K13288; EC 3.1.-.-]
